De Novo Triacylglycerol Biosynthesis TG(22:0/15:0/i-17:0) (SMP0036095, PW036997)

Organism: Homo sapiens
Category: Metabolic

Summary:
A triglyceride (TG, triacylglycerol, TAG, or triacylglyceride) is an ester derived from glycerol and three fatty acids. Triglycerides are the main constituents of body fat in humans and other animals, as well as vegetable fat. They are also present in the blood to enable the bidirectional transference of adipose fat and blood glucose from the liver, and are a major component of human skin oils. (Wikipedia) De novo biosynthesis of triglycerides is also known as the phosphatidic acid pathway, and it is mainly associated with the liver and adipose tissue. All membrane-localized enzymes are coloured dark green in the image. First, dihydroxyacetone phosphate (or glycerone phosphate) from glycolysis is used by the cytosolic enzyme glycerol-3-phosphate dehydrogenase [NAD(+)] to synthesize sn-glycerol 3-phosphate. Second, the mitochondrial outer membrane enzyme glycerol-3-phosphate acyltransferase esterifies an acyl-group to the sn-1 position of sn-glycerol 3-phosphate to form 1-acyl-sn-glycerol 3-phosphate (lysophosphatidic acid or LPA). The next three steps are localized to the endoplasmic reticulum membrane. The enzyme 1-acyl-sn-glycerol-3-phosphate acyltransferase converts LPA into phosphatidic acid (1,2-diacyl-sn-glycerol 3-phosphate) by esterifying an acyl-group to the sn-2 position of the glycerol backbone. Next, magnesium-dependent phosphatidate phosphatase catalyzes the conversion of phosphatidic acid into diacylglycerol. Last, the enzyme diacylglycerol O-acyltransferase synthesizes triacylglycerol from diacylglycerol and a fatty acyl-CoA.

Steps:
1. NADH + Dihydroxyacetone phosphate + Hydrogen Ion => NAD + Glycerol 3-phosphate; catalysed by Glycerol-3-phosphate dehydrogenase [NAD(+)], cytoplasmic (GPD1)
2. Docosanoyl-CoA + Glycerol 3-phosphate => Coenzyme A + LPA(22:0/0:0); catalysed by Glycerol-3-phosphate acyltransferase 1, mitochondrial (GPAM)
3. Pentadecanoyl-CoA + LPA(22:0/0:0) => Coenzyme A + PA(22:0/15:0); catalysed by 1-acyl-sn-glycerol-3-phosphate acyltransferase alpha (AGPAT1)
4. Water + PA(22:0/15:0) => DG(22:0/15:0/0:0) + Phosphate; catalysed by Phosphatidate phosphatase LPIN1 (LPIN1)
5. DG(22:0/15:0/0:0) + Isoheptadecanoyl-CoA => Coenzyme A + TG(22:0/15:0/i-17:0); catalysed by Diacylglycerol O-acyltransferase 1 (DGAT1)

Linked pathways:
Glycolysis via Dihydroxyacetone phosphate

Proteins:
Glycerol-3-phosphate acyltransferase 1, mitochondrial (GPAM, Q9HCL2); Glycerol-3-phosphate dehydrogenase [NAD(+)], cytoplasmic (GPD1, P21695); 1-acyl-sn-glycerol-3-phosphate acyltransferase alpha (AGPAT1, Q99943); Diacylglycerol O-acyltransferase 1 (DGAT1, O75907); Phosphatidate phosphatase LPIN1 (LPIN1, Q14693)

Metabolites:
Coenzyme A; DG(22:0/15:0/0:0); Dihydroxyacetone phosphate; Docosanoyl-CoA; Glycerol 3-phosphate; Hydrogen Ion; Isoheptadecanoyl-CoA; LPA(22:0/0:0); NAD; NADH; PA(22:0/15:0); Pentadecanoyl-CoA; Phosphate; TG(22:0/15:0/i-17:0); Water

References:
PMID 18238778, PMID 21873652, PMID 16214399, PMID 8944226, PMID 24549054, PMID 7772607, PMID 14702039, PMID 17974005